Benzoate degradation in Bifidobacterium longum subsp. longum (strain BBMN68)
Subsystem of Path2Models BMID000000141387, a genome-scale metabolic model of Bifidobacterium longum subsp. longum (strain BBMN68). It holds 2 reactions and 2 genes.
The model assigns no subsystems; reactions are grouped by the KEGG pathway of their KEGG reaction, so a group may be only a fragment of its pathway. Arrows are two-way because the pipeline did not curate directions.

1. (S)-3-Hydroxybutanoyl-CoA:NADP+ oxidoreductase (MNXR5688_i), EC 1.1.1.157, 1.1.1.35
   H(+) + acetoacetyl-CoA(4-) + NADPH <=> (S)-3-hydroxybutanoyl-CoA(4-) + NADP(+)  (intracellular)
   Genes: BBMN68_102

2. acetaldehyde:NAD+ oxidoreductase (CoA-acetylating) (MNXR353_i), EC 1.2.1.10
   H(+) + NADH(2-) + acetyl-CoA(4-) <=> CoA + acetaldehyde + NAD(+)  (intracellular)
   Genes: BBMN68_1612

Genes: BBMN68_102, BBMN68_1612